Selenocompound metabolism in Burkholderia pseudomallei MSHR346
Subsystem of Path2Models BMID000000140748, a genome-scale metabolic model of Burkholderia pseudomallei MSHR346. It holds 9 reactions and 14 genes.
The model assigns no subsystems; reactions are grouped by the KEGG pathway of their KEGG reaction, so a group may be only a fragment of its pathway. Arrows are two-way because the pipeline did not curate directions.

1. Hydrogen selenide:NADP+ oxidoreductase, EC 1.8.1.2, 1.8.1.9
   2 H(+) + 3 H2O + 3 NADP(+) + hydrogen selenide <=> 5 H(+) + selenous acid + 3 NADPH  (intracellular)
   Genes: GBP346_A3182

2. R09367
   H(+) + selenous acid + 4 glutathione <=> glutathione disulfide(2-) + 3 H2O + selenodiglutathione(2-)  (intracellular)

3. L-selenocysteine selenide-lyase (L-alanine-forming), EC 4.4.1.16
   H(+) + L-alanine zwitterion + an oxidized electron acceptor + hydrogen selenide <=> AH2 + L-selenocysteine zwitterion  (intracellular)
   Genes: GBP346_A2885

4. ATP:selenate adenylyltransferase, EC 2.7.7.4
   2 H(+) + selenic acid + ATP <=> 2 H(+) + diphosphate(3-) + adenosine 5'-phosphoselenate  (intracellular)
   Genes: GBP346_A1003 or GBP346_A1004 or MetaCyc_GHVQ_1002_MONOMER or MetaCyc_GHVQ_1003_MONOMER or MetaCyc_GHVQ_2624_MONOMER

5. Selenomethionine:tRNAMet ligase (AMP-forming), EC 6.1.1.10
   diphosphate(3-) + AMP + Sem-tRNA(Met) <=> L-selenomethionine + ATP + tRNA(Met)  (intracellular)
   Genes: GBP346_A1051

6. 5-methyltetrahydropteroyltri-L-glutamate:L-selenohomocysteine Se-methyltransferase, EC 2.1.1.13, 2.1.1.14
   5 H(+) + L-selenomethionine + tetrahydropteroyltri-L-glutamate(4-) <=> 5 H(+) + selenohomocysteine + 5-methyltetrahydropteroyltri-L-glutamate(4-)  (intracellular)
   Genes: GBP346_A0340 or GBP346_A0341 or GBP346_A3125 or MetaCyc_GHVQ_3116_MONOMER

7. Selenocystathionine L-homocysteine-lyase (deaminating), EC 4.4.1.8
   2 H(+) + NH4(+) + pyruvate + selenohomocysteine <=> 2 H(+) + L-selenocystathionine + H2O  (intracellular)
   Genes: GBP346_A2266 or MetaCyc_GHVQ_2259_MONOMER

8. Se-methyl-L-selenocysteine methaneselenol-lyase (deaminating; pyruvate-forming), EC 4.4.1.16
   H2O + Se-methyl-L-selenocysteine zwitterion <=> NH4(+) + pyruvate + methylselenol  (intracellular)
   Genes: GBP346_A2885

9. methaneselenol:NADP+ oxidoreductase, EC 1.8.1.9
   2 H2O + 2 NADP(+) + methylselenol <=> 2 H(+) + Methylselenic acid + 2 NADPH  (intracellular)
   Genes: GBP346_A3182